Steroid biosynthesis in Saccharomyces cerevisiae S288C
Subsystem of Model Exported from COBRA Toolbox (hongzhonglu/yeast_GEM_multi_omics_analysis), a genome-scale metabolic model of Saccharomyces cerevisiae S288C. It holds 19 reactions and 14 genes.

reaction | equation | compartment | EC | gene rule | PMID
acyl-CoA:sterol acyltransferase (oleoyl-CoA:ergosterol), ER membrane | oleoyl-CoA + ergosterol → CoA + ergosteryl oleate | cytoplasm | - | ARE1 or ARE2 | -
acyl-CoA:sterol acyltransferase (palmitoleoyl-CoA:ergosterol), ER membrane | palmitoleoyl-CoA(4-) + ergosterol ⇌ CoA + ergosteryl palmitoleate | cytoplasm | - | ARE1 or ARE2 | -
C-s24 sterol reductase | ergosta-5,7,22,24(28)-tetraen-3beta-ol + H+ + NADPH → ergosterol + NADP(+) | cytoplasm | - | ERG4 | -
lanosterol synthase | (S)-2,3-epoxysqualene → lanosterol | cytoplasm | - | ERG7 | -
cytochrome P450 lanosterol 14-alpha-demethylase (NADP) | 2 H+ + lanosterol + 3 NADPH + 3 oxygen → 4,4-dimethyl-5alpha-cholesta-8,14,24-trien-3beta-ol + formate + 4 H2O + 3 NADP(+) | cytoplasm | - | ERG11 and NCP1 | -
C-14 sterol reductase | 4,4-dimethyl-5alpha-cholesta-8,14,24-trien-3beta-ol + H+ + NADPH → 14-demethyllanosterol + NADP(+) | cytoplasm | - | ERG24 | -
C-4 sterol methyl oxidase (4,4-dimethylzymosterol) | 14-demethyllanosterol + 5 H+ + 3 oxygen + 6 Ferrocytochrome b5 → 4beta-methylzymosterol-4alpha-carboxylic acid + 4 H2O + 6 Ferricytochrome b5 | cytoplasm | - | ERG25 | -
C-3 sterol dehydrogenase (4-methylzymosterol) | 4beta-methylzymosterol-4alpha-carboxylic acid + NAD → 3-dehydro-4-methylzymosterol + CO2 + NADH | cytoplasm | - | ERG26 | -
C-3 sterol keto reductase (4-methylzymosterol) | 3-dehydro-4-methylzymosterol + H+ + NADPH → 4alpha-methylzymosterol + NADP(+) | cytoplasm | - | ERG27 | -
C-4 methyl sterol oxidase | 4alpha-methylzymosterol + H+ + NADPH + oxygen → H2O + NADP(+) + zymosterol intermediate 1a | cytoplasm | - | ERG25 | -
C-3 sterol dehydrogenase | NADP(+) + zymosterol intermediate 1c → CO2 + NADPH + zymosterol intermediate 2 | cytoplasm | - | ERG26 | -
C-3 sterol keto reductase (zymosterol) | H+ + NADPH + zymosterol intermediate 2 → NADP(+) + zymosterol | cytoplasm | - | ERG27 | -
S-adenosyl-methionine delta-24-sterol-c-methyltransferase | S-adenosyl-L-methionine + zymosterol → fecosterol + H+ + S-adenosyl-L-homocysteine | cytoplasm | - | ERG6 | -
cholestenol delta-isomerase, lumped reaction | oxygen + S-adenosyl-L-methionine + zymosterol → ergosta-5,7,22,24(28)-tetraen-3beta-ol + H+ + 2 H2O + S-adenosyl-L-homocysteine | cytoplasm | - | - | -
C-4 methyl sterol oxidase | H+ + NADPH + oxygen + zymosterol intermediate 1a → 2 H2O + NADP(+) + zymosterol intermediate 1b | cytoplasm | - | ERG25 | -
C-4 methyl sterol oxidase | NADPH + oxygen + zymosterol intermediate 1b → H2O + NADP(+) + zymosterol intermediate 1c | cytoplasm | - | ERG25 | -
squalene epoxidase (NADP) | H+ + NADPH + oxygen + squalene → (S)-2,3-epoxysqualene + H2O + NADP(+) | cytoplasm | - | ERG1 | -
squalene synthase | 2 farnesyl diphosphate + H+ + NADPH → 2 diphosphate + NADP(+) + squalene | cytoplasm | - | ERG9 | -
UDP-glucose:ergosterol glucosyltransferase | ergosterol + UDP-D-glucose → ergosterol 3-beta-D-glucoside + H+ + UDP | cytoplasm | - | ATG26 | -

Genes: ARE1, ARE2, ERG24, ERG26, ERG27, ERG25, ERG4, ERG11, NCP1, ERG7, ERG6, ERG1, ERG9, ATG26